Path2Models BMID000000141070: Aminoacyl-tRNA biosynthesis
Organism: Sebaldella termitidis (strain ATCC 33386 / NCTC 11300)
27 reactions and 51 genes.
The model assigns no subsystems; reactions are grouped by the KEGG pathway of their KEGG reaction, so a group may be only a fragment of its pathway. Arrows are two-way because the pipeline did not curate directions.

- H(+) + phosphate + L-selenocysteinyl-tRNA(Sec) ⇌ selenophosphate + L-seryl-tRNA(Sec) in the intracellular. selenophosphate:L-seryl-tRNASec selenium transferase (EC 2.9.1.1), encoded by Sterm_0676 or Sterm_3866 or MetaCyc_GHLD_3916_MONOMER.
- H(+) + ATP + L-serine + tRNA(Sec) ⇌ diphosphate(3-) + AMP + L-seryl-tRNA(Sec) in the intracellular. L-serine:tRNASec ligase (AMP-forming) (EC 6.1.1.11), encoded by Sterm_2031 or MetaCyc_GHLD_2041_MONOMER.
- ATP + L-glutamate + tRNA(Glu) ⇌ diphosphate(3-) + AMP + L-glutamyl-tRNA(Glu) in the intracellular. L-glutamate:tRNA(Glu) ligase (AMP-forming) (EC 6.1.1.17, 6.1.1.24), encoded by Sterm_3355 or MetaCyc_GHLD_3387_MONOMER.
- H2O + ATP + L-glutamine zwitterion + L-glutamyl-tRNA(Glu) ⇌ 2 H(+) + ADP + L-glutamate + Gln-tRNA(Gln) + phosphate in the intracellular. Glu-tRNA(Gln):L-glutamine amido-ligase(ADP-forming) (EC 6.3.5.7), encoded by Sterm_1169 or Sterm_1170 or Sterm_1171 or MetaCyc_GHLD_1179_MONOMER or MetaCyc_GHLD_1181_MONOMER.
- H(+) + diphosphate(3-) + AMP + Gln-tRNA(Gln) ⇌ ATP + L-glutamine zwitterion + tRNA(Gln) in the intracellular. L-Glutamine:tRNA(Gln) ligase (AMP-forming) (EC 6.1.1.18), no gene assigned.
- H2O + ATP + L-glutamine zwitterion + L-aspartyl-tRNA(Asn) ⇌ 2 H(+) + ADP + L-glutamate + Asn-tRNA(Asn) + phosphate in the intracellular. Asp-tRNA(Asn):L-glutamine amido-ligase (ADP-forming) (EC 6.3.5.6), encoded by Sterm_1169 or Sterm_1170 or Sterm_1171 or MetaCyc_GHLD_1179_MONOMER or MetaCyc_GHLD_1181_MONOMER.
- H(+) + diphosphate(3-) + AMP + Asn-tRNA(Asn) ⇌ L-asparagine zwitterion + ATP + tRNA(Asn) in the intracellular. L-Asparagine:tRNA(Asn) ligase (AMP-forming) (EC 6.1.1.22), encoded by Sterm_2483 or MetaCyc_GHLD_2494_MONOMER.
- ATP + L-aspartate(1-) + tRNA(Asn) ⇌ diphosphate(3-) + AMP + L-aspartyl-tRNA(Asn) in the intracellular. L-Aspartate:tRNAAsp ligase (AMP-forming) (EC 6.1.1.-, 6.1.1.23), encoded by MetaCyc_GHLD_2494_MONOMER.
- ATP + L-aspartate(1-) + tRNA(Asp) ⇌ diphosphate(3-) + AMP + L-aspartyl-tRNA(Asn) in the intracellular. L-Aspartate:tRNA(Asp) ligase (AMP-forming) (EC 6.1.1.12, 6.1.1.23), encoded by Sterm_1137 or MetaCyc_GHLD_1146_MONOMER.
- H(+) + diphosphate(3-) + AMP + L-isoleucyl-tRNA(Ile) ⇌ L-isoleucine zwitterion + ATP + tRNA(Ile) in the intracellular. L-Isoleucine:tRNA(Ile) ligase (AMP-forming) (EC 6.1.1.5), encoded by Sterm_3938 or MetaCyc_GHLD_3988_MONOMER.
- H(+) + diphosphate(3-) + AMP + L-histidyl-tRNA(His) ⇌ L-histidine zwitterion + ATP + tRNA(His) in the intracellular. L-Histidine:tRNA(His) ligase (AMP-forming) (EC 6.1.1.21), encoded by Sterm_1136 or MetaCyc_GHLD_1145_MONOMER.
- H(+) + diphosphate(3-) + AMP + L-phenylalanyl-tRNA(Phe) ⇌ ATP + tRNA(Phe) + L-phenylalanine in the intracellular. L-Phenylalanine:tRNA(Ala) ligase (AMP-forming) (EC 6.1.1.20), encoded by Sterm_4096 or Sterm_4097 or MetaCyc_GHLD_4147_MONOMER or MetaCyc_GHLD_4148_MONOMER.
- 2 H(+) + diphosphate(3-) + AMP + Arg-tRNA(Arg) ⇌ ATP + L-argininium(1+) + tRNA(Arg) in the intracellular. L-Arginine:tRNA(Arg) ligase (AMP-forming) (EC 6.1.1.19), encoded by Sterm_3643 or MetaCyc_GHLD_3675_MONOMER.
- H(+) + ATP + L-cysteine zwitterion + tRNA(Cys) ⇌ diphosphate(3-) + AMP + L-cysteinyl-tRNA(Cys) in the intracellular. L-Cysteine:tRNA(Cys) ligase (AMP-forming) (EC 6.1.1.16), encoded by Sterm_3653 or MetaCyc_GHLD_3689_MONOMER.
- H(+) + diphosphate(3-) + AMP + glycyl-tRNA(Gly) ⇌ glycine + ATP + tRNA(Gly) in the intracellular. glycine:tRNA(Gly) ligase (AMP-forming) (EC 6.1.1.14), encoded by Sterm_3935 or Sterm_3936 or MetaCyc_GHLD_3985_MONOMER or MetaCyc_GHLD_3986_MONOMER.
- H(+) + diphosphate(3-) + AMP + L-seryl-tRNA(Ser) ⇌ ATP + L-serine + tRNA(Ser) in the intracellular. L-Serine:tRNA(Ser) ligase (AMP-forming) (EC 6.1.1.11), encoded by Sterm_2031 or MetaCyc_GHLD_2041_MONOMER.
- H(+) + diphosphate(3-) + AMP + Met-tRNA(Met) ⇌ ATP + L-methionine zwitterion + tRNA(Met) in the intracellular. L-Methionine:tRNAMet ligase (AMP-forming) (EC 6.1.1.10), encoded by Sterm_1622 or MetaCyc_GHLD_1632_MONOMER.
- H(+) + diphosphate(3-) + AMP + L-valyl-tRNA(Val) ⇌ L-valine zwitterion + ATP + tRNA(Val) in the intracellular. L-Valine:tRNAVal ligase (AMP-forming) (EC 6.1.1.9), encoded by Sterm_1629 or MetaCyc_GHLD_1639_MONOMER.
- H(+) + diphosphate(3-) + AMP + Ala-tRNA(Ala) ⇌ ATP + L-alanine zwitterion + tRNA(Ala) in the intracellular. L-Alanine:tRNA(Ala) ligase (AMP-forming) (EC 6.1.1.7), encoded by Sterm_2740 or MetaCyc_GHLD_2752_MONOMER.
- H(+) + ATP + L-lysinium(1+) + MNXM95609 ⇌ diphosphate(3-) + AMP + L-lysyl-tRNA(Lys) in the intracellular. L-Lysine:tRNALys ligase (AMP-forming) (EC 6.1.1.6), encoded by Sterm_0019 or MetaCyc_GHLD_19_MONOMER.
- H(+) + diphosphate(3-) + AMP + Leu-tRNA(Leu) ⇌ L-leucine zwitterion + ATP + tRNA(Leu) in the intracellular. L-Leucine:tRNA(Leu) ligase (AMP-forming) (EC 6.1.1.4), encoded by Sterm_0736 or MetaCyc_GHLD_743_MONOMER.
- H(+) + diphosphate(3-) + AMP + L-threonyl-tRNA(Thr) ⇌ L-threonine zwitterion + ATP + tRNA(Thr) in the intracellular. L-Threonine:tRNA(Thr) ligase (AMP-forming) (EC 6.1.1.3), encoded by Sterm_0608 or MetaCyc_GHLD_615_MONOMER.
- H(+) + diphosphate(3-) + AMP + L-tryptophyl-tRNA(Trp) ⇌ ATP + tRNA(Trp) + L-tryptophan zwitterion in the intracellular. L-Tryptophan -tRNA(Trp) ligase (AMP-forming) (EC 6.1.1.2), encoded by Sterm_3078 or MetaCyc_GHLD_3104_MONOMER.
- H(+) + diphosphate(3-) + AMP + L-tyrosyl-tRNA(Tyr) ⇌ ATP + L-tyrosine zwitterion + tRNA(Tyr) in the intracellular. L-Tyrosine:tRNA(Tyr) ligase (AMP-forming) (EC 6.1.1.1), encoded by Sterm_3822 or MetaCyc_GHLD_3867_MONOMER.
- H(+) + diphosphate(3-) + AMP + L-prolyl-tRNA(Pro) ⇌ L-proline + ATP + tRNA(Pro) in the intracellular. L-proline:tRNA(Pro) ligase (AMP-forming) (EC 6.1.1.15), encoded by Sterm_0680 or MetaCyc_GHLD_687_MONOMER.
- H(+) + ATP + tRNA(Gln) + L-glutamate ⇌ diphosphate(3-) + AMP + L-glutamyl-tRNA(Glu) in the intracellular. L-Glutamate:tRNA(Gln) ligase (AMP-forming) (EC 6.1.1.24), encoded by MetaCyc_GHLD_3387_MONOMER.
- (6S)-5,6,7,8-tetrahydrofolate + N-formylmethionyl-tRNA(fMet) ⇌ 10-formyltetrahydrofolate(2-) + Met-tRNA(Met) in the intracellular. 10-Formyltetrahydrofolate:L-methionyl-tRNA N-formyltransferase (EC 2.1.2.9), encoded by Sterm_1176.

Genes: Sterm_0676, Sterm_3866, MetaCyc_GHLD_3916_MONOMER, Sterm_1176, Sterm_3355, MetaCyc_GHLD_3387_MONOMER, Sterm_3938, MetaCyc_GHLD_3988_MONOMER, Sterm_2483, MetaCyc_GHLD_2494_MONOMER, Sterm_1136, MetaCyc_GHLD_1145_MONOMER, Sterm_4096, Sterm_4097, MetaCyc_GHLD_4147_MONOMER, MetaCyc_GHLD_4148_MONOMER, Sterm_3643, MetaCyc_GHLD_3675_MONOMER, Sterm_3653, MetaCyc_GHLD_3689_MONOMER, Sterm_3935, Sterm_3936, MetaCyc_GHLD_3985_MONOMER, MetaCyc_GHLD_3986_MONOMER, Sterm_1137, MetaCyc_GHLD_1146_MONOMER, Sterm_2031, MetaCyc_GHLD_2041_MONOMER, Sterm_1622, MetaCyc_GHLD_1632_MONOMER, Sterm_1629, MetaCyc_GHLD_1639_MONOMER, Sterm_2740, MetaCyc_GHLD_2752_MONOMER, Sterm_0019, MetaCyc_GHLD_19_MONOMER, Sterm_0736, MetaCyc_GHLD_743_MONOMER, Sterm_0608, MetaCyc_GHLD_615_MONOMER, Sterm_3078, MetaCyc_GHLD_3104_MONOMER, Sterm_3822, MetaCyc_GHLD_3867_MONOMER, Sterm_0680, MetaCyc_GHLD_687_MONOMER, Sterm_1169, Sterm_1170, Sterm_1171, MetaCyc_GHLD_1179_MONOMER, MetaCyc_GHLD_1181_MONOMER